One subsystem of EMBL GEMs Helicobacter pylori 26695, a genome-scale metabolic model of Helicobacter pylori 26695: 58 reactions and 16 genes.
The model file names no subsystems; reactions are grouped by the subsystem or pathway that their identifiers have in BiGG, VMH, KEGG or MetaCyc, so a group may be only a fragment of its pathway.

1. 2',3'-cyclic-nucleotide phosphodiesterase (CMP) (periplasm), EC 3.1.4.16
   2',3'-Cyclic CMP + H2O -> 3'-cmp + H+  (periplasm)
   Genes: NP_206904.1

2. 3'-nucleotidase (CMP) (periplasm), EC 3.1.3.6
   3'-cmp + H2O -> Cytidine + Phosphate  (periplasm)
   Genes: NP_206904.1

3. 2',3'-cyclic-nucleotide phosphodiesterase (AMP) (periplasm), EC 3.1.4.16
   2',3'-Cyclic AMP + H2O -> 3'-AMP + H+  (periplasm)
   Genes: NP_206904.1

4. 3'-nucleotidase (AMP) (periplasm), EC 3.1.3.6
   3'-AMP + H2O -> Adenosine + Phosphate  (periplasm)
   Genes: NP_206904.1

5. 2',3'-cyclic-nucleotide phosphodiesterase (GMP) (periplasm), EC 3.1.4.16
   2',3'-Cyclic GMP + H2O -> 3'-GMP + H+  (periplasm)
   Genes: NP_206904.1

6. 3'-nucleotidase (GMP) (periplasm), EC 3.1.3.6
   3'-GMP + H2O -> Guanosine + Phosphate  (periplasm)
   Genes: NP_206904.1

7. Adenylate kinase, EC 2.7.4.3
   AMP + ATP <-> 2 ADP  (cytosol)
   Genes: NP_207413.1

8. Ap4A synthetase, EC 2.7.7
   2 ATP + H+ -> P1,P4-Bis(5'-adenosyl) tetraphosphate + Diphosphate  (cytosol)
   Genes: NP_206981.1

9. Ap4A hydrolase, EC 3.6.1.41
   P1,P4-Bis(5'-adenosyl) tetraphosphate + H2O -> 2 ADP + 2 H+  (cytosol)

10. Deoxyadenylate kinase, EC 2.7.4.3
   ATP + DAMP <-> ADP + DADP  (cytosol)
   Genes: NP_207413.1 or NP_207434.1

11. Nucleoside-diphosphate kinase (ATP:dADP), EC 2.7.4.6
   ATP + DADP <-> ADP + DATP  (cytosol)
   Genes: NP_206997.1

12. Deoxyguanylate kinase (dGMP:ATP), EC 2.7.4.8
   ATP + DGMP <-> ADP + DGDP  (cytosol)
   Genes: NP_207119.1

13. Nucleoside-diphosphate kinase (ATP:dGDP), EC 2.7.4.6
   ATP + DGDP <-> ADP + DGTP  (cytosol)
   Genes: NP_206997.1

14. Nucleoside-diphosphate kinase (ATP:GDP), EC 2.7.4.6
   ATP + GDP <-> ADP + GTP  (cytosol)
   Genes: NP_206997.1

15. Nucleoside-diphosphate kinase (ATP:UDP), EC 2.7.4.6
   ATP + UDP <-> ADP + UTP  (cytosol)
   Genes: NP_206997.1

16. Nucleoside-diphosphate kinase (ATP:CDP), EC 2.7.4.6
   ATP + CDP <-> ADP + CTP  (cytosol)
   Genes: NP_206997.1

17. Nicotinate-nucleotide adenylyltransferase, EC 2.7.7.18
   ATP + H+ + Nicotinate D-ribonucleotide <-> Deamino-NAD+ + Diphosphate  (cytosol)
   Genes: NP_208129.1

18. 5'-nucleotidase (dCMP), EC 3.1.3.89
   DCMP + H2O -> Deoxycytidine + Phosphate  (cytosol)
   Genes: NP_206904.1

19. Deoxycytidine deaminase, EC 3.5.4.5
   Deoxycytidine + H+ + H2O -> Deoxyuridine + Ammonium  (cytosol)

20. Deoxyuridine kinase (ATP:Deoxyuridine), EC 2.7.1.21
   ATP + Deoxyuridine -> ADP + DUMP + H+  (cytosol)

21. 5'-nucleotidase (dUMP), EC 3.1.3.89
   DUMP + H2O -> Deoxyuridine + Phosphate  (cytosol)
   Genes: NP_206904.1

22. Deoxyuridine phosphorylase, EC 2.4.2.4
   Deoxyuridine + Phosphate <-> 2-Deoxy-D-ribose 1-phosphate + Uracil  (cytosol)
   Genes: NP_207969.1

23. Purine-nucleoside phosphorylase (Deoxyadenosine), EC 2.4.2.1
   Deoxyadenosine + Phosphate <-> 2-Deoxy-D-ribose 1-phosphate + Adenine  (cytosol)
   Genes: NP_207969.1

24. Purine-nucleoside phosphorylase (Deoxyguanosine), EC 2.4.2.4
   Deoxyguanosine + Phosphate <-> 2-Deoxy-D-ribose 1-phosphate + Guanine  (cytosol)
   Genes: NP_207969.1

25. Purine-nucleoside phosphorylase (Deoxyinosine), EC 2.4.2.4
   Deoxyinosine + Phosphate <-> 2-Deoxy-D-ribose 1-phosphate + Hypoxanthine  (cytosol)
   Genes: NP_207969.1

26. Hypoxanthine phosphoribosyltransferase (Hypoxanthine), EC 2.4.2.8
   Hypoxanthine + 5-Phospho-alpha-D-ribose 1-diphosphate -> IMP + Diphosphate  (cytosol)
   Genes: NP_207529.1

27. Purine-nucleoside phosphorylase (Inosine), EC 2.4.2.15
   Inosine + Phosphate <-> Hypoxanthine + Alpha-D-Ribose 1-phosphate  (cytosol)
   Genes: NP_207969.1

28. Purine-nucleoside phosphorylase (Adenosine), EC 2.4.2.1
   Adenosine + Phosphate <-> Adenine + Alpha-D-Ribose 1-phosphate  (cytosol)
   Genes: NP_207969.1

29. Adenine phosphoribosyltransferase, EC 2.4.2.8
   Adenine + 5-Phospho-alpha-D-ribose 1-diphosphate -> AMP + Diphosphate  (cytosol)
   Genes: NP_207367.1

30. Purine-nucleoside phosphorylase (Guanosine), EC 2.4.2.15
   Guanosine + Phosphate <-> Guanine + Alpha-D-Ribose 1-phosphate  (cytosol)
   Genes: NP_207969.1

31. Guanine phosphoribosyltransferase, EC 2.4.2.8
   Guanine + 5-Phospho-alpha-D-ribose 1-diphosphate -> GMP + Diphosphate  (cytosol)
   Genes: NP_207529.1

32. Guanylate kinase (GMP:ATP), EC 2.7.4.8
   ATP + GMP <-> ADP + GDP  (cytosol)
   Genes: NP_207119.1

33. 5'-nucleotidase (GMP), EC 3.1.3.5
   GMP + H2O -> Guanosine + Phosphate  (cytosol)
   Genes: NP_206904.1

34. Purine-nucleoside phosphorylase (Xanthosine), EC 2.4.2.1
   Phosphate + Xanthosine <-> Alpha-D-Ribose 1-phosphate + Xanthine  (cytosol)
   Genes: NP_207969.1

35. Xanthine phosphoribosyltransferase, EC 2.4.2.8
   5-Phospho-alpha-D-ribose 1-diphosphate + Xanthine -> Diphosphate + Xanthosine 5'-phosphate  (cytosol)
   Genes: NP_207529.1

36. 5'-nucleotidase (XMP), EC 3.1.3.5
   H2O + Xanthosine 5'-phosphate -> Phosphate + Xanthosine  (cytosol)
   Genes: NP_206904.1

37. Uridylate kinase (dUMP), EC 2.7.4.9
   ATP + DUMP <-> ADP + DUDP  (cytosol)
   Genes: NP_208265.1

38. Nucleoside-diphosphate kinase (ATP:dUDP), EC 2.7.4.6
   ATP + DUDP <-> ADP + DUTP  (cytosol)
   Genes: NP_206997.1

39. DUTP diphosphatase, EC 3.6.1.23
   DUTP + H2O -> DUMP + H+ + Diphosphate  (cytosol)
   Genes: NP_207659.1

40. 5'-nucleotidase (CMP), EC 3.1.3.91
   CMP + H2O -> Cytidine + Phosphate  (cytosol)
   Genes: NP_206904.1

41. Cytidine deaminase, EC 3.5.4.5
   Cytidine + H+ + H2O -> Ammonium + Uridine  (cytosol)

42. Uridine kinase  ATPUridine, EC 2.7.1.48
   ATP + Uridine -> ADP + H+ + UMP  (cytosol)

43. 5'-nucleotidase (UMP), EC 3.1.3.5
   H2O + UMP -> Phosphate + Uridine  (cytosol)
   Genes: NP_206904.1

44. UMP kinase, EC 2.7.4.4
   ATP + UMP <-> ADP + UDP  (cytosol)
   Genes: NP_207570.1

45. 5'-nucleotidase (dAMP), EC 3.1.3.89
   DAMP + H2O -> Deoxyadenosine + Phosphate  (cytosol)
   Genes: NP_206904.1

46. Deoxyadenosine deaminase, EC 3.5.4.4
   Deoxyadenosine + H+ + H2O -> Deoxyinosine + Ammonium  (cytosol)

47. 5'-nucleotidase (AMP), EC 3.1.3.5
   AMP + H2O -> Adenosine + Phosphate  (cytosol)
   Genes: NP_206904.1

48. 5'-nucleotidase (dGMP), EC 3.1.3.89
   DGMP + H2O -> Deoxyguanosine + Phosphate  (cytosol)
   Genes: NP_206904.1

49. Ribonucleoside-diphosphate reductase (ADP), EC 1.17.4.1
   ADP + Reduced thioredoxin -> DADP + H2O + Oxidized thioredoxin  (cytosol)
   Genes: NP_207162.1 and NP_207474.1

50. Ribonucleoside-diphosphate reductase (GDP), EC 1.17.4.1
   GDP + Reduced thioredoxin -> DGDP + H2O + Oxidized thioredoxin  (cytosol)
   Genes: NP_207162.1 and NP_207474.1

51. Ribonucleoside-diphosphate reductase (CDP), EC 1.17.4.1
   CDP + Reduced thioredoxin -> DCDP + H2O + Oxidized thioredoxin  (cytosol)
   Genes: NP_207162.1 and NP_207474.1

52. Nucleoside-diphosphate kinase (ATP:dCDP), EC 2.7.4.6
   ATP + DCDP <-> ADP + DCTP  (cytosol)
   Genes: NP_206997.1

53. DCTP deaminase, EC 3.5.4.13
   DCTP + H+ + H2O -> DUTP + Ammonium  (cytosol)
   Genes: NP_207170.1

54. Ribonucleoside-diphosphate reductase (UDP), EC 1.17.4.1
   Reduced thioredoxin + UDP -> DUDP + H2O + Oxidized thioredoxin  (cytosol)
   Genes: NP_207162.1 and NP_207474.1

55. DTMP kinase, EC 2.7.4.9
   ATP + DTMP <-> ADP + DTDP  (cytosol)
   Genes: NP_208265.1

56. Nucleoside-diphosphate kinase (ATP:dTDP), EC 2.7.4.6
   ATP + DTDP <-> ADP + DTTP  (cytosol)
   Genes: NP_206997.1

57. 5'-nucleotidase (dTMP), EC 3.1.3.89
   DTMP + H2O -> Phosphate + Thymidine  (cytosol)
   Genes: NP_206904.1

58. Thymidine kinase (ATP:thymidine), EC 2.7.1.21
   ATP + Thymidine -> ADP + DTMP + H+  (cytosol)
   Genes: NP_208265.1

Subsystem: Nucleotide Salvage Pathway